P3_C3 (Mvgnu/glyclact): Lipid Metabolism
Organism: an organism or community that the file does not name
3 reactions and 1 gene.
The model file names no subsystems; reactions are grouped by the subsystem or pathway that their identifiers have in BiGG, VMH, KEGG or MetaCyc, so a group may be only a fragment of its pathway.

1. 3-Methyl-2-oxopentanoate:lipoamide oxidoreductase(decarboxylating and acceptor-2-methylpropanoylating) (3M2OPLOXRD), EC 1.2.4.4
   (S)-3-Methyl-2-oxopentanoate + H+ + Lipoamide → S-(2-Methylbutanoyl)-dihydrolipoamide + CO2  (cytosol)

2. S-2-methylbutanoyl-CoA enzyme N6-dihydrolipoyllysine (BKDC1)
   S-(2-Methylbutanoyl)-dihydrolipoamide + CoA ⇌ 2-Methylbutanoyl-CoA + Dihydrolipoamide  (cytosol)

3. NAD diphosphatase, peroxisomal (NADDPp_1)
   H2O + NAD+ ⇌ AMP + NMN + 2 H+  (cytosol)
   Genes: POJMIMBI_00059